L_lactis_NZ9000 (DriesClose/Validation-PaRMMoSaHN): 5-aminoimidazole ribonucleotide biosynthesis I
Organism: an organism or community that the file does not name
5 reactions and 6 genes.

1. 5-phosphoribosylamine:diphosphate phospho-alpha-D-ribosyltransferase (glutamate-amidating), EC 2.4.2.14
   H2O + L-Glutamine + PRPP → PPi + H+ + L-Glutamate + 5-Phosphoribosylamine  (cytosol)
   Genes: KDHFCO_05105

2. 5-Phospho-D-ribosylamine:glycine ligase (ADP-forming), EC 6.3.4.13, 6.3.1.3
   ATP + Glycine + 5-Phosphoribosylamine → Phosphate + H+ + ADP + GAR  (cytosol)
   Genes: KDHFCO_05235

3. 10-Formyltetrahydrofolate:5'-phosphoribosylglycinamide formyltransferase, EC 2.1.2.2
   10-Formyltetrahydrofolate + GAR ⇌ H+ + Tetrahydrofolate + N-Formyl-GAR  (cytosol)
   Genes: KDHFCO_05170

4. 5'-Phosphoribosylformylglycinamide:L-glutamine amido-ligase (ADP-forming), EC 6.3.5.3
   H2O + ATP + L-Glutamine + N-Formyl-GAR → Phosphate + H+ + ADP + L-Glutamate + 5'-Phosphoribosylformylglycinamidine  (cytosol)
   Genes: KDHFCO_05095 and KDHFCO_05100

5. 2-(Formamido)-N1-(5-phosphoribosyl)acetamidine cyclo-ligase (ADP-forming), EC 6.3.3.1
   ATP + 5'-Phosphoribosylformylglycinamidine → Phosphate + H+ + ADP + AIR  (cytosol)
   Genes: KDHFCO_05165